ABC transporters - Capnocytophaga sp. oral taxon 323
KEGG pathway col02010
Organism: Capnocytophaga sp. oral taxon 323 (Prokaryotes > Bacteria > Bacteroidota > Capnocytophaga)
Genes are placed on KEGG's reference pathway by orthology. The organism may not use every step.
Class: Environmental Information Processing > Membrane transport

Interactions and regulation (reference wiring, genes placed by orthology):
* Key: -> activation, -| inhibition, => induced expression, =| repressed expression, --- binding, -+- dissociation, ..> indirect effect, -/- lost interaction, ... state change.
* Lipoprotein is linked to the complex of AM608_05270 [lolD] + AM608_03155 [lolC_E_F]/AM608_06955 [lolC_E_F] (relation type not given)
* Lipopolysaccharide is linked to the complex of AM608_00500 [lptB] + AM608_02445 [lptG] + AM608_10950 [lptF] (relation type not given)
* Betaine/Choline/L-Proline is linked to the complex of AM608_00685 [opuA] + AM608_00690 [opuC] (relation type not given)
* Phospholipid is linked to the complex of AM608_11125 [mlaF] + AM608_00160 [mlaE] + AM608_03100 [mlaD] (relation type not given)

Genes:
* AM608_00690: glycine/betaine ABC transporter substrate-binding protein [K05845]
* AM608_00685: glycine/betaine ABC transporter ATP-binding protein [K05847; EC 7.6.2.9]
* AM608_03100: ABC transporter substrate-binding protein [K02067]
* AM608_00160: ABC transporter permease [K02066]
* AM608_11125: phosphonate ABC transporter ATP-binding protein [K02065]
* AM608_03155: transmembrane permease [K09808]
* AM608_06955: hypothetical protein [K09808]
* AM608_05270: lipoprotein ABC transporter ATP-binding protein [K09810; EC 7.6.2.-]
* AM608_10950: permease [K07091]
* AM608_02445: hypothetical protein [K11720]
* AM608_00500: ABC transporter [K06861; EC 7.5.2.5]
* AM608_03425: cell division protein FtsX [K09811]
* AM608_00785: phosphonate ABC transporter ATP-binding protein [K09812]
* AM608_00545: antibiotic ABC transporter ATP-binding protein [K11085; EC 7.5.2.6]
* AM608_01345: ABC transporter [K18889]
* AM608_05240: antibiotic ABC transporter ATP-binding protein [K18890]
* AM608_08050: peptidase C39 [K20344]
